A KEGG organism pathway
Organism: Sporosarcina sp. ANT_H38 (Prokaryotes > Bacteria > Bacilli > Sporosarcina)
Genes are placed on KEGG's reference pathway by orthology. The organism may not use every step.
Only part of this genome's gene assignments is listed here.

Reactions
* Anthraniloyl-CoA => 2-Methylquinolin-4-ol. Anthraniloyl-CoA + 2 Malonyl-CoA <=> 2-Methylquinolin-4-ol + 3 CO2 + 3 CoA (R12049, EC 2.3.1.-). Catalysed by acyl carrier protein: acpP (GGGNBK_07670).

This pathway is Biosynthesis of various antibiotics - Sporosarcina sp. ANT_H38.
KEGG pathway spoh00998
Class: Metabolism > Biosynthesis of other secondary metabolites
